De Novo Triacylglycerol Biosynthesis TG(15:0/22:5(7Z,10Z,13Z,16Z,19Z)/22:5(7Z,10Z,13Z,16Z,19Z)) (SMP0065112, PW066122)

Organism: Mus musculus
Category: Metabolic
Propagated by homology from PW018461

Description
A triglyceride (TG, triacylglycerol, TAG, or triacylglyceride) is an ester derived from glycerol and three fatty acids. Triglycerides are the main constituents of body fat in humans and other animals, as well as vegetable fat. They are also present in the blood to enable the bidirectional transference of adipose fat and blood glucose from the liver, and are a major component of human skin oils (Wikipedia). De novo biosynthesis of triglycerides is also known as the phosphatidic acid pathway, and it is mainly associated with the liver and adipose tissue. All membrane-localized enzymes are coloured dark green in the image. First, dihydroxyacetone phosphate (or glycerone phosphate) from glycolysis is used by the cytosolic enzyme glycerol-3-phosphate dehydrogenase [NAD(+)] to synthesize sn-glycerol 3-phosphate. Second, the mitochondrial outer membrane enzyme glycerol-3-phosphate acyltransferase esterifies an acyl-group to the sn-1 position of sn-glycerol 3-phosphate to form 1-acyl-sn-glycerol 3-phosphate (lysophosphatidic acid or LPA). The next three steps are localized to the endoplasmic reticulum membrane. The enzyme 1-acyl-sn-glycerol-3-phosphate acyltransferase converts LPA into phosphatidic acid (1,2-diacyl-sn-glycerol 3-phosphate) by esterifying an acyl-group to the sn-2 position of the glycerol backbone. Next, magnesium-dependent phosphatidate phosphatase catalyzes the conversion of phosphatidic acid into diacylglycerol. Last, the enzyme diacylglycerol O-acyltransferase synthesizes triacylglycerol from diacylglycerol and a fatty acyl-CoA.

Reactions
1. NADH + Dihydroxyacetone phosphate + Hydrogen Ion => NAD + Glycerol 3-phosphate; catalysed by Glycerol-3-phosphate dehydrogenase [NAD(+)], cytoplasmic (Gpd1)
2. Pentadecanoyl-CoA + Glycerol 3-phosphate => Coenzyme A + LPA(15:0/0:0); catalysed by Glycerol-3-phosphate acyltransferase 1, mitochondrial (Gpam)
3. Transport: LPA(15:0/0:0) [Mitochondrial Outer Membrane] => LPA(15:0/0:0) [Endoplasmic Reticulum Membrane]
4. Clupanodonoyl-CoA + LPA(15:0/0:0) => Coenzyme A + PA(15:0/22:5(7Z,10Z,13Z,16Z,19Z)); catalysed by 1-acyl-sn-glycerol-3-phosphate acyltransferase beta (Agpat2)
5. Water + PA(15:0/22:5(7Z,10Z,13Z,16Z,19Z)) => DG(15:0/22:5(7Z,10Z,13Z,16Z,19Z)/0:0) + Phosphate; catalysed by Phosphatidate phosphatase LPIN1 (Lpin1)
6. Clupanodonoyl-CoA + DG(15:0/22:5(7Z,10Z,13Z,16Z,19Z)/0:0) => Coenzyme A + TG(15:0/22:5(7Z,10Z,13Z,16Z,19Z)/22:5(7Z,10Z,13Z,16Z,19Z)); catalysed by Diacylglycerol O-acyltransferase 1 (Dgat1)

Linked pathways
Glycolysis via Dihydroxyacetone phosphate

Proteins
Diacylglycerol O-acyltransferase 1 (Dgat1, Q9Z2A7); Glycerol-3-phosphate acyltransferase 1, mitochondrial (Gpam, Q61586); Phosphatidate phosphatase LPIN1 (Lpin1, Q91ZP3); 1-acyl-sn-glycerol-3-phosphate acyltransferase beta (Agpat2, Q8K3K7); Glycerol-3-phosphate dehydrogenase [NAD(+)], cytoplasmic (Gpd1, P13707)

Metabolites
Clupanodonoyl-CoA; Coenzyme A; DG(15:0/22:5(7Z,10Z,13Z,16Z,19Z)/0:0); Dihydroxyacetone phosphate; Glycerol 3-phosphate; Hydrogen Ion; LPA(15:0/0:0); NAD; NADH; PA(15:0/22:5(7Z,10Z,13Z,16Z,19Z)); Pentadecanoyl-CoA; Phosphate; TG(15:0/22:5(7Z,10Z,13Z,16Z,19Z)/22:5(7Z,10Z,13Z,16Z,19Z)); Water

References
PMID 8944226